Lactobacillus casei T71499 (Tjmoutinho/Lactobacillus): Taurine and hypotaurine metabolism
Organism: Lacticaseibacillus casei T71499
3 reactions and 4 genes.
The model file names no subsystems; reactions are grouped by the subsystem or pathway that their identifiers have in BiGG, VMH, KEGG or MetaCyc, so a group may be only a fragment of its pathway.

- ATP + Acetate <=> ADP + Acetylphosphate in the cytosol. ATP:acetate phosphotransferase (EC 2.7.2.1, 2.7.2.15), encoded by 1051658_._3_._peg_._2183 or 1051658_._3_._peg_._356.
- Phosphate + Acetyl-CoA <=> CoA + Acetylphosphate in the cytosol. acetyl-CoA:phosphate acetyltransferase (EC 2.3.1.8), encoded by 1051658_._3_._peg_._1027.
- L-Arginine + Taurine <=> Ornithine + Taurocyamine in the cytosol. L-arginine:taurine amidinotransferase (EC 2.1.4.1), encoded by 1051658_._3_._peg_._2763.

Genes: 1051658_._3_._peg_._2183, 1051658_._3_._peg_._356, 1051658_._3_._peg_._2763, 1051658_._3_._peg_._1027